One subsystem of I48 (AGStecher/OMM12-Resource), a genome-scale metabolic model of Bacteroides caecimuris: 6 reactions and 3 genes.

reaction | equation | compartment | EC | gene rule | PMID
2-dehydropantoate formaldehyde-lyase (3-methyl-2-oxobutanoate-forming) | 3-Methyl-2-oxobutanoate + Formaldehyde → 2-Dehydropantoate | cytosol | 2.1.2.11 | QQR17396_1 | -
5,10-Methylenetetrahydrofolate:3-methyl-2-oxobutanoate hydroxymethyltransferase | H2O + 5-10-Methylenetetrahydrofolate + 3-Methyl-2-oxobutanoate ⇌ Tetrahydrofolate + 2-Dehydropantoate | cytosol | 2.1.2.11 | QQR17396_1 | -
(R)-Pantoate:beta-alanine ligase (AMP-forming) | ATP + beta-Alanine + Pantoate → 2 H+ + AMP + PPi + PAN | cytosol | 6.3.2.1 | QQR18513_1 | -
ATP:pantothenate 4'-phosphotransferase | ATP + PAN → H+ + ADP + 4-phosphopantothenate | cytosol | 2.7.1.33 | QQR18458_1 | -
ATP:pantothenate 4'-phosphotransferase | ATP + Pantetheine → H+ + ADP + Phosphopantetheine | cytosol | 2.7.1.33 | QQR18458_1 | -
ATP:pantothenate 4'-phosphotransferase | ATP + N-Pantothenoylcysteine → H+ + ADP + (R)-4'-Phosphopantothenoyl-L-cysteine | cytosol | 2.7.1.33 | QQR18458_1 | -

Subsystem: phosphopantothenate biosynthesis I